Purine catabolism in Cutibacterium acnes HL059PA2
Subsystem of AGORA2 Cutibacterium acnes HL059PA2, a genome-scale metabolic model of Cutibacterium acnes HL059PA2, version 2.01. It holds 13 reactions and 14 genes.

1. 5aizc decarboxylase, EC 4.1.1.21
   5-amino-1-(5-phospho-D-ribosyl)imidazole-4-carboxylate + proton → 5-amino-1-(5-phospho-D-ribosyl)imidazole + Carbon dioxide  (cytosol)
   Genes: (HMPREF9590_RS00800 and HMPREF9590_RS00795) or HMPREF9590_RS00795 or HMPREF9590_RS00800

2. 5-Hydroxyisourate amidohydrolase
   5-Hydroxyisourate + Water ⇌ 5-Hydroxy-2-oxo-4-ureido-2,5-dihydro-1H-imidazole-5-carboxylate + proton  (cytosol)
   Genes: WP_002525001.1 or HMPREF9590_RS03460

3. Adenosine Deaminase, EC 3.5.4.4
   Adenosine + Water + proton → Inosine + Ammonium  (cytosol)
   Genes: WP_002519568.1 or HMPREF9590_RS11070

4. Purine-Nucleoside Phosphorylase (Inosine), EC 2.4.2.1, 2.4.2.15
   Inosine + hydrogenphosphate ⇌ Hypoxanthine + alpha-D-Ribose 1-phosphate  (cytosol)
   Genes: HMPREF9590_RS00715 or WP_002519602.1

5. Purine-Nucleoside Phosphorylase (Deoxyinosine), EC 2.4.2.1, 2.4.2.4
   Deoxyinosine + hydrogenphosphate ⇌ 2-Deoxy-D-ribose 1-phosphate + Hypoxanthine  (cytosol)
   Genes: HMPREF9590_RS00715 or WP_002519602.1

6. Purine-Nucleoside Phosphorylase (Deoxyadenosine), EC 2.4.2.1
   2-deoxyadenosine + hydrogenphosphate ⇌ 2-Deoxy-D-ribose 1-phosphate + Adenine  (cytosol)
   Genes: HMPREF9590_RS00715 or WP_002519602.1

7. Purine-Nucleoside Phosphorylase (Deoxyguanosine), EC 2.4.2.1, 2.4.2.4
   Deoxyguanosine + hydrogenphosphate ⇌ 2-Deoxy-D-ribose 1-phosphate + Guanine  (cytosol)
   Genes: HMPREF9590_RS00715 or WP_002519602.1

8. Guanine Deaminase, EC 3.5.4.3
   Guanine + Water + proton → Ammonium + Xanthine  (cytosol)
   Genes: HMPREF9590_RS11070 or WP_002519568.1

9. Xanthine phosphoribosyltransferase, reversible, EC 2.4.2.22, 2.4.2.8
   Diphosphate + Xanthosine 5-phosphate ⇌ 5-Phospho-alpha-D-ribose 1-diphosphate + Xanthine  (cytosol)
   Genes: HMPREF9590_RS08210 or HMPREF9590_RS05170

10. Purine-Nucleoside Phosphorylase (Guanosine), EC 2.4.2.1, 2.4.2.15
   Guanosine + hydrogenphosphate ⇌ Guanine + alpha-D-Ribose 1-phosphate  (cytosol)
   Genes: HMPREF9590_RS00715 or WP_002519602.1

11. Purine nucleoside:orthophosphate ribosyltransferase
   Nebularine + hydrogenphosphate ⇌ Purine + alpha-D-Ribose 1-phosphate  (cytosol)
   Genes: WP_002519602.1

12. adenosine hydrolase, EC 3.2.2.8
   Adenosine + Water → Adenine + D-ribose  (cytosol)
   Genes: HMPREF9590_RS10695 or WP_002519490.1

13. 5-Nucleotidase (IMP), EC 3.1.3.5, 3.1.3.99
   Water + IMP → Inosine + hydrogenphosphate  (cytosol)
   Genes: HMPREF9590_RS10605 or HMPREF9590_RS10610

Genes: HMPREF9590_RS00800, HMPREF9590_RS00795, WP_002525001.1, HMPREF9590_RS03460, WP_002519568.1, HMPREF9590_RS11070, HMPREF9590_RS10695, WP_002519490.1, HMPREF9590_RS10605, HMPREF9590_RS10610, WP_002519602.1, HMPREF9590_RS00715, HMPREF9590_RS08210, HMPREF9590_RS05170